Plant polysaccharide degradation in Salmonella enterica subsp enterica serovar Montevideo str SARB30
Subsystem of AGORA2 Salmonella enterica subsp enterica serovar Montevideo str SARB30, a genome-scale metabolic model of Salmonella enterica subsp enterica serovar Montevideo str SARB30, version 2.01. It holds 6 reactions and 4 genes.

1. UDP-apiose:apigenin 7-O-beta-D-glucoside 2-O-beta-D-apiofuranosyltransferase (ABGAFT)
   Apigenin 7-O-beta-D-glucoside + UDP-apiose <=> Apigenin 7-O-[beta-D-apiosyl-(1->2)-beta-D-glucoside] + H+ + UDP  (cytosol)
   Genes: SEEM030_RS36055

2. arabinotriose arabinosidase, periplasmatic (ARABASE3epp)
   Arabinotriose + 2 H2O => 3 L-arabinose  (periplasm)

3. ATP:L-arabinose 1-phosphotransferase (ARABPT)
   L-arabinose + ATP <=> ADP + beta-L-Arabinose 1-phosphate  (cytosol)
   Genes: WP_000143979.1 or SEEM030_RS39450

4. a-galactosidase (melibiose) (GALS3), EC 3.2.1.22
   H2O + Melibiose => D-Galactose + D-glucose  (cytosol)
   Genes: SEEM030_RS31540
   MetaNetX MNXR93706

5. a-galactosidase (stachyose) (STYSGH), EC 3.2.1.22
   H2O + Stachyose <=> D-Galactose + Raffinose  (cytosol)
   Genes: SEEM030_RS31540
   MetaNetX MNXR35877

6. Raffinose galactohydrolase (RAFGH), EC 3.2.1.22
   H2O + Raffinose => D-Galactose + Sucrose  (cytosol)
   Genes: SEEM030_RS31540
   MetaNetX MNXR32322

Genes: SEEM030_RS36055, WP_000143979.1, SEEM030_RS39450, SEEM030_RS31540